Exchange and demand reactions in Ehrlichia chaffeensis str. Osceola
Subsystem of 1249654.3 (emmamglass/Bacterial_Pathogens_GENRE_Database), a genome-scale metabolic model of Ehrlichia chaffeensis str. Osceola. It holds 46 reactions.

Boundary reactions, extracellular, both ways: hexacosanoate; FADH2; 3-Methyl-2-oxobutanoate; Co3+; Episterol; Ca2+; Tetrathionate; L-Histidine; Mg; Dethiobiotin; TPP; Na+; L-met-L-ala; 3MOP; K+; Glycerophosphoglycerol; Mn2+; H+; Sulfite; methymenaquinol 7; H2O; Phosphate; L-Alanine; L-Arginine; L-Asparagine; L-Aspartate; L-Cysteine; L-Glutamine; L-Glutamate; Glycine; L-Isoleucine; L-Leucine; L-Lysine; L-Methionine; L-Phenylalanine; L-Proline; L-Serine; L-Threonine; L-Tryptophan; L-Tyrosine; L-Valine; D-Glucose; Co2+; Fe2+; Cl-.

Boundary reactions, cytosol, leaves the system: Biomass.